One subsystem of Model Exported from COBRA Toolbox (hongzhonglu/yeast_GEM_multi_omics_analysis), a genome-scale metabolic model of Saccharomyces cerevisiae S288C: 95 reactions and 6 genes.

reaction | equation | compartment | EC | gene rule | PMID
MIPC synthase | GDP-alpha-D-mannose + inositol-P-ceramide B' (C24) → GDP + H+ + mannosylinositol phosphorylceramide B' (C24) | cytoplasm | - | (CSG2 [YBR036C] and CSH1 [YBR161W]) or (CSG2 [YBR036C] and SUR1 [YPL057C]) | -
inositolphosphotransferase (PI (1-16:0, 2-16:1) MIPC-B' (C24)) | mannosylinositol phosphorylceramide B' (C24) + 1-phosphatidyl-1D-myo-inositol (1-16:0, 2-16:1) → inositol phosphomannosylinositol phosphoceramide B' (C24) + diglyceride (1-16:0, 2-16:1) | cytoplasm | - | IPT1 [YDR072C] | -
inositolphosphotransferase (PI (1-16:1, 2-16:1) MIPC-B' (C24)) | mannosylinositol phosphorylceramide B' (C24) + 1-phosphatidyl-1D-myo-inositol (1-16:1, 2-16:1) → inositol phosphomannosylinositol phosphoceramide B' (C24) + diglyceride (1-16:1, 2-16:1) | cytoplasm | - | IPT1 [YDR072C] | -
inositolphosphotransferase (PI (1-18:0, 2-16:1) MIPC-B' (C24)) | mannosylinositol phosphorylceramide B' (C24) + 1-phosphatidyl-1D-myo-inositol (1-18:0, 2-16:1) → inositol phosphomannosylinositol phosphoceramide B' (C24) + diglyceride (1-18:0, 2-16:1) | cytoplasm | - | IPT1 [YDR072C] | -
inositolphosphotransferase (PI (1-18:1, 2-16:1) MIPC-B' (C24)) | mannosylinositol phosphorylceramide B' (C24) + 1-phosphatidyl-1D-myo-inositol (1-18:1, 2-16:1) → inositol phosphomannosylinositol phosphoceramide B' (C24) + diglyceride (1-18:1, 2-16:1) | cytoplasm | - | IPT1 [YDR072C] | -
inositolphosphotransferase (PI (1-16:0, 2-18:1) MIPC-B' (C24)) | mannosylinositol phosphorylceramide B' (C24) + 1-phosphatidyl-1D-myo-inositol (1-16:0, 2-18:1) → inositol phosphomannosylinositol phosphoceramide B' (C24) + diglyceride (1-16:0, 2-18:1) | cytoplasm | - | IPT1 [YDR072C] | -
inositolphosphotransferase (PI (1-16:1, 2-18:1) MIPC-B' (C24)) | mannosylinositol phosphorylceramide B' (C24) + 1-phosphatidyl-1D-myo-inositol (1-16:1, 2-18:1) → inositol phosphomannosylinositol phosphoceramide B' (C24) + diglyceride (1-16:1, 2-18:1) | cytoplasm | - | IPT1 [YDR072C] | -
inositolphosphotransferase (PI (1-18:0, 2-18:1) MIPC-B' (C24)) | mannosylinositol phosphorylceramide B' (C24) + 1-phosphatidyl-1D-myo-inositol (1-18:0, 2-18:1) → inositol phosphomannosylinositol phosphoceramide B' (C24) + diglyceride (1-18:0, 2-18:1) | cytoplasm | - | IPT1 [YDR072C] | -
inositolphosphotransferase (PI (1-18:1, 2-18:1) MIPC-B' (C24)) | mannosylinositol phosphorylceramide B' (C24) + 1-phosphatidyl-1D-myo-inositol (1-18:1, 2-18:1) → inositol phosphomannosylinositol phosphoceramide B' (C24) + diglyceride (1-18:1, 2-18:1) | cytoplasm | - | IPT1 [YDR072C] | -
MIPC synthase | GDP-alpha-D-mannose + inositol-P-ceramide B' (C26) → GDP + H+ + mannosylinositol phosphorylceramide B' (C26) | cytoplasm | - | (CSG2 [YBR036C] and CSH1 [YBR161W]) or (CSG2 [YBR036C] and SUR1 [YPL057C]) | -
inositolphosphotransferase (PI (1-16:0, 2-16:1) MIPC-B' (C26)) | mannosylinositol phosphorylceramide B' (C26) + 1-phosphatidyl-1D-myo-inositol (1-16:0, 2-16:1) → inositol phosphomannosylinositol phosphoceramide B' (C26) + diglyceride (1-16:0, 2-16:1) | cytoplasm | - | IPT1 [YDR072C] | -
inositolphosphotransferase (PI (1-16:1, 2-16:1) MIPC-B' (C26)) | mannosylinositol phosphorylceramide B' (C26) + 1-phosphatidyl-1D-myo-inositol (1-16:1, 2-16:1) → inositol phosphomannosylinositol phosphoceramide B' (C26) + diglyceride (1-16:1, 2-16:1) | cytoplasm | - | IPT1 [YDR072C] | -
inositolphosphotransferase (PI (1-18:0, 2-16:1) MIPC-B' (C26)) | mannosylinositol phosphorylceramide B' (C26) + 1-phosphatidyl-1D-myo-inositol (1-18:0, 2-16:1) → inositol phosphomannosylinositol phosphoceramide B' (C26) + diglyceride (1-18:0, 2-16:1) | cytoplasm | - | IPT1 [YDR072C] | -
inositolphosphotransferase (PI (1-18:1, 2-16:1) MIPC-B' (C26)) | mannosylinositol phosphorylceramide B' (C26) + 1-phosphatidyl-1D-myo-inositol (1-18:1, 2-16:1) → inositol phosphomannosylinositol phosphoceramide B' (C26) + diglyceride (1-18:1, 2-16:1) | cytoplasm | - | IPT1 [YDR072C] | -
inositolphosphotransferase (PI (1-16:0, 2-18:1) MIPC-B' (C26)) | mannosylinositol phosphorylceramide B' (C26) + 1-phosphatidyl-1D-myo-inositol (1-16:0, 2-18:1) → inositol phosphomannosylinositol phosphoceramide B' (C26) + diglyceride (1-16:0, 2-18:1) | cytoplasm | - | IPT1 [YDR072C] | -
inositolphosphotransferase (PI (1-16:1, 2-18:1) MIPC-B' (C26)) | mannosylinositol phosphorylceramide B' (C26) + 1-phosphatidyl-1D-myo-inositol (1-16:1, 2-18:1) → inositol phosphomannosylinositol phosphoceramide B' (C26) + diglyceride (1-16:1, 2-18:1) | cytoplasm | - | IPT1 [YDR072C] | -
inositolphosphotransferase (PI (1-18:0, 2-18:1) MIPC-B' (C26)) | mannosylinositol phosphorylceramide B' (C26) + 1-phosphatidyl-1D-myo-inositol (1-18:0, 2-18:1) → inositol phosphomannosylinositol phosphoceramide B' (C26) + diglyceride (1-18:0, 2-18:1) | cytoplasm | - | IPT1 [YDR072C] | -
inositolphosphotransferase (PI (1-18:1, 2-18:1) MIPC-B' (C26)) | mannosylinositol phosphorylceramide B' (C26) + 1-phosphatidyl-1D-myo-inositol (1-18:1, 2-18:1) → inositol phosphomannosylinositol phosphoceramide B' (C26) + diglyceride (1-18:1, 2-18:1) | cytoplasm | - | IPT1 [YDR072C] | -
MIPC synthase | GDP-alpha-D-mannose + inositol-P-ceramide B (C24) → GDP + H+ + mannosylinositol phosphorylceramide B (C24) | cytoplasm | - | (CSG2 [YBR036C] and CSH1 [YBR161W]) or (CSG2 [YBR036C] and SUR1 [YPL057C]) | -
inositolphosphotransferase (PI (1-16:0, 2-16:1) MIPC-B (C24)) | mannosylinositol phosphorylceramide B (C24) + 1-phosphatidyl-1D-myo-inositol (1-16:0, 2-16:1) → inositol phosphomannosylinositol phosphoceramide B (C24) + diglyceride (1-16:0, 2-16:1) | cytoplasm | - | IPT1 [YDR072C] | -
inositolphosphotransferase (PI (1-16:1, 2-16:1) MIPC-B (C24)) | mannosylinositol phosphorylceramide B (C24) + 1-phosphatidyl-1D-myo-inositol (1-16:1, 2-16:1) → inositol phosphomannosylinositol phosphoceramide B (C24) + diglyceride (1-16:1, 2-16:1) | cytoplasm | - | IPT1 [YDR072C] | -
inositolphosphotransferase (PI (1-18:0, 2-16:1) MIPC-B (C24)) | mannosylinositol phosphorylceramide B (C24) + 1-phosphatidyl-1D-myo-inositol (1-18:0, 2-16:1) → inositol phosphomannosylinositol phosphoceramide B (C24) + diglyceride (1-18:0, 2-16:1) | cytoplasm | - | IPT1 [YDR072C] | -
inositolphosphotransferase (PI (1-18:1, 2-16:1) MIPC-B (C24)) | mannosylinositol phosphorylceramide B (C24) + 1-phosphatidyl-1D-myo-inositol (1-18:1, 2-16:1) → inositol phosphomannosylinositol phosphoceramide B (C24) + diglyceride (1-18:1, 2-16:1) | cytoplasm | - | IPT1 [YDR072C] | -
inositolphosphotransferase (PI (1-16:0, 2-18:1) MIPC-B (C24)) | mannosylinositol phosphorylceramide B (C24) + 1-phosphatidyl-1D-myo-inositol (1-16:0, 2-18:1) → inositol phosphomannosylinositol phosphoceramide B (C24) + diglyceride (1-16:0, 2-18:1) | cytoplasm | - | IPT1 [YDR072C] | -
inositolphosphotransferase (PI (1-16:1, 2-18:1) MIPC-B (C24)) | mannosylinositol phosphorylceramide B (C24) + 1-phosphatidyl-1D-myo-inositol (1-16:1, 2-18:1) → inositol phosphomannosylinositol phosphoceramide B (C24) + diglyceride (1-16:1, 2-18:1) | cytoplasm | - | IPT1 [YDR072C] | -
inositolphosphotransferase (PI (1-18:0, 2-18:1) MIPC-B (C24)) | mannosylinositol phosphorylceramide B (C24) + 1-phosphatidyl-1D-myo-inositol (1-18:0, 2-18:1) → inositol phosphomannosylinositol phosphoceramide B (C24) + diglyceride (1-18:0, 2-18:1) | cytoplasm | - | IPT1 [YDR072C] | -
inositolphosphotransferase (PI (1-18:1, 2-18:1) MIPC-B (C24)) | mannosylinositol phosphorylceramide B (C24) + 1-phosphatidyl-1D-myo-inositol (1-18:1, 2-18:1) → inositol phosphomannosylinositol phosphoceramide B (C24) + diglyceride (1-18:1, 2-18:1) | cytoplasm | - | IPT1 [YDR072C] | -
MIPC synthase | GDP-alpha-D-mannose + inositol-P-ceramide B (C26) → GDP + H+ + mannosylinositol phosphorylceramide B (C26) | cytoplasm | - | (CSG2 [YBR036C] and CSH1 [YBR161W]) or (CSG2 [YBR036C] and SUR1 [YPL057C]) | -
inositolphosphotransferase (PI (1-16:0, 2-16:1) MIPC-B (C26)) | mannosylinositol phosphorylceramide B (C26) + 1-phosphatidyl-1D-myo-inositol (1-16:0, 2-16:1) → inositol phosphomannosylinositol phosphoceramide B (C26) + diglyceride (1-16:0, 2-16:1) | cytoplasm | - | IPT1 [YDR072C] | -
inositolphosphotransferase (PI (1-16:1, 2-16:1) MIPC-B (C26)) | mannosylinositol phosphorylceramide B (C26) + 1-phosphatidyl-1D-myo-inositol (1-16:1, 2-16:1) → inositol phosphomannosylinositol phosphoceramide B (C26) + diglyceride (1-16:1, 2-16:1) | cytoplasm | - | IPT1 [YDR072C] | -
inositolphosphotransferase (PI (1-18:0, 2-16:1) MIPC-B (C26)) | mannosylinositol phosphorylceramide B (C26) + 1-phosphatidyl-1D-myo-inositol (1-18:0, 2-16:1) → inositol phosphomannosylinositol phosphoceramide B (C26) + diglyceride (1-18:0, 2-16:1) | cytoplasm | - | IPT1 [YDR072C] | -
inositolphosphotransferase (PI (1-18:1, 2-16:1) MIPC-B (C26)) | mannosylinositol phosphorylceramide B (C26) + 1-phosphatidyl-1D-myo-inositol (1-18:1, 2-16:1) → inositol phosphomannosylinositol phosphoceramide B (C26) + diglyceride (1-18:1, 2-16:1) | cytoplasm | - | IPT1 [YDR072C] | -
inositolphosphotransferase (PI (1-16:0, 2-18:1) MIPC-B (C26)) | mannosylinositol phosphorylceramide B (C26) + 1-phosphatidyl-1D-myo-inositol (1-16:0, 2-18:1) → inositol phosphomannosylinositol phosphoceramide B (C26) + diglyceride (1-16:0, 2-18:1) | cytoplasm | - | IPT1 [YDR072C] | -
inositolphosphotransferase (PI (1-16:1, 2-18:1) MIPC-B (C26)) | mannosylinositol phosphorylceramide B (C26) + 1-phosphatidyl-1D-myo-inositol (1-16:1, 2-18:1) → inositol phosphomannosylinositol phosphoceramide B (C26) + diglyceride (1-16:1, 2-18:1) | cytoplasm | - | IPT1 [YDR072C] | -
inositolphosphotransferase (PI (1-18:0, 2-18:1) MIPC-B (C26)) | mannosylinositol phosphorylceramide B (C26) + 1-phosphatidyl-1D-myo-inositol (1-18:0, 2-18:1) → inositol phosphomannosylinositol phosphoceramide B (C26) + diglyceride (1-18:0, 2-18:1) | cytoplasm | - | IPT1 [YDR072C] | -
inositolphosphotransferase (PI (1-18:1, 2-18:1) MIPC-B (C26)) | mannosylinositol phosphorylceramide B (C26) + 1-phosphatidyl-1D-myo-inositol (1-18:1, 2-18:1) → inositol phosphomannosylinositol phosphoceramide B (C26) + diglyceride (1-18:1, 2-18:1) | cytoplasm | - | IPT1 [YDR072C] | -
MIPC synthase | GDP-alpha-D-mannose + inositol-P-ceramide C (C24) → GDP + H+ + mannosylinositol phosphorylceramide C (C24) | cytoplasm | - | (CSG2 [YBR036C] and CSH1 [YBR161W]) or (CSG2 [YBR036C] and SUR1 [YPL057C]) | -
inositolphosphotransferase (PI (1-16:0, 2-16:1) MIPC-C (C24)) | mannosylinositol phosphorylceramide C (C24) + 1-phosphatidyl-1D-myo-inositol (1-16:0, 2-16:1) → inositol phosphomannosylinositol phosphoceramide C (C24) + diglyceride (1-16:0, 2-16:1) | cytoplasm | - | IPT1 [YDR072C] | -
inositolphosphotransferase (PI (1-16:1, 2-16:1) MIPC-C (C24)) | mannosylinositol phosphorylceramide C (C24) + 1-phosphatidyl-1D-myo-inositol (1-16:1, 2-16:1) → inositol phosphomannosylinositol phosphoceramide C (C24) + diglyceride (1-16:1, 2-16:1) | cytoplasm | - | IPT1 [YDR072C] | -
inositolphosphotransferase (PI (1-18:0, 2-16:1) MIPC-C (C24)) | mannosylinositol phosphorylceramide C (C24) + 1-phosphatidyl-1D-myo-inositol (1-18:0, 2-16:1) → inositol phosphomannosylinositol phosphoceramide C (C24) + diglyceride (1-18:0, 2-16:1) | cytoplasm | - | IPT1 [YDR072C] | -
inositolphosphotransferase (PI (1-18:1, 2-16:1) MIPC-C (C24)) | mannosylinositol phosphorylceramide C (C24) + 1-phosphatidyl-1D-myo-inositol (1-18:1, 2-16:1) → inositol phosphomannosylinositol phosphoceramide C (C24) + diglyceride (1-18:1, 2-16:1) | cytoplasm | - | IPT1 [YDR072C] | -
inositolphosphotransferase (PI (1-16:0, 2-18:1) MIPC-C (C24)) | mannosylinositol phosphorylceramide C (C24) + 1-phosphatidyl-1D-myo-inositol (1-16:0, 2-18:1) → inositol phosphomannosylinositol phosphoceramide C (C24) + diglyceride (1-16:0, 2-18:1) | cytoplasm | - | IPT1 [YDR072C] | -
inositolphosphotransferase (PI (1-16:1, 2-18:1) MIPC-C (C24)) | mannosylinositol phosphorylceramide C (C24) + 1-phosphatidyl-1D-myo-inositol (1-16:1, 2-18:1) → inositol phosphomannosylinositol phosphoceramide C (C24) + diglyceride (1-16:1, 2-18:1) | cytoplasm | - | IPT1 [YDR072C] | -
inositolphosphotransferase (PI (1-18:0, 2-18:1) MIPC-C (C24)) | mannosylinositol phosphorylceramide C (C24) + 1-phosphatidyl-1D-myo-inositol (1-18:0, 2-18:1) → inositol phosphomannosylinositol phosphoceramide C (C24) + diglyceride (1-18:0, 2-18:1) | cytoplasm | - | IPT1 [YDR072C] | -
inositolphosphotransferase (PI (1-18:1, 2-18:1) MIPC-C (C24)) | mannosylinositol phosphorylceramide C (C24) + 1-phosphatidyl-1D-myo-inositol (1-18:1, 2-18:1) → inositol phosphomannosylinositol phosphoceramide C (C24) + diglyceride (1-18:1, 2-18:1) | cytoplasm | - | IPT1 [YDR072C] | -
MIPC synthase | GDP-alpha-D-mannose + inositol-P-ceramide D (C26) → GDP + H+ + mannosylinositol phosphorylceramide D (C26) | cytoplasm | - | (CSG2 [YBR036C] and CSH1 [YBR161W]) or (CSG2 [YBR036C] and SUR1 [YPL057C]) | -
inositolphosphotransferase (PI (1-16:0, 2-16:1) MIPC-D (C26)) | mannosylinositol phosphorylceramide D (C26) + 1-phosphatidyl-1D-myo-inositol (1-16:0, 2-16:1) → inositol phosphomannosylinositol phosphoceramide D (C26) + diglyceride (1-16:0, 2-16:1) | cytoplasm | - | IPT1 [YDR072C] | -
inositolphosphotransferase (PI (1-16:1, 2-16:1) MIPC-D (C26)) | mannosylinositol phosphorylceramide D (C26) + 1-phosphatidyl-1D-myo-inositol (1-16:1, 2-16:1) → inositol phosphomannosylinositol phosphoceramide D (C26) + diglyceride (1-16:1, 2-16:1) | cytoplasm | - | IPT1 [YDR072C] | -
inositolphosphotransferase (PI (1-18:0, 2-16:1) MIPC-D (C26)) | mannosylinositol phosphorylceramide D (C26) + 1-phosphatidyl-1D-myo-inositol (1-18:0, 2-16:1) → inositol phosphomannosylinositol phosphoceramide D (C26) + diglyceride (1-18:0, 2-16:1) | cytoplasm | - | IPT1 [YDR072C] | -
inositolphosphotransferase (PI (1-18:1, 2-16:1) MIPC-D (C26)) | mannosylinositol phosphorylceramide D (C26) + 1-phosphatidyl-1D-myo-inositol (1-18:1, 2-16:1) → inositol phosphomannosylinositol phosphoceramide D (C26) + diglyceride (1-18:1, 2-16:1) | cytoplasm | - | IPT1 [YDR072C] | -
inositolphosphotransferase (PI (1-16:0, 2-18:1) MIPC-D (C26)) | mannosylinositol phosphorylceramide D (C26) + 1-phosphatidyl-1D-myo-inositol (1-16:0, 2-18:1) → inositol phosphomannosylinositol phosphoceramide D (C26) + diglyceride (1-16:0, 2-18:1) | cytoplasm | - | IPT1 [YDR072C] | -
inositolphosphotransferase (PI (1-16:1, 2-18:1) MIPC-D (C26)) | mannosylinositol phosphorylceramide D (C26) + 1-phosphatidyl-1D-myo-inositol (1-16:1, 2-18:1) → inositol phosphomannosylinositol phosphoceramide D (C26) + diglyceride (1-16:1, 2-18:1) | cytoplasm | - | IPT1 [YDR072C] | -
inositolphosphotransferase (PI (1-18:0, 2-18:1) MIPC-D (C26)) | mannosylinositol phosphorylceramide D (C26) + 1-phosphatidyl-1D-myo-inositol (1-18:0, 2-18:1) → inositol phosphomannosylinositol phosphoceramide D (C26) + diglyceride (1-18:0, 2-18:1) | cytoplasm | - | IPT1 [YDR072C] | -
inositolphosphotransferase (PI (1-18:1, 2-18:1) MIPC-D (C26)) | mannosylinositol phosphorylceramide D (C26) + 1-phosphatidyl-1D-myo-inositol (1-18:1, 2-18:1) → inositol phosphomannosylinositol phosphoceramide D (C26) + diglyceride (1-18:1, 2-18:1) | cytoplasm | - | IPT1 [YDR072C] | -
IPC synthase (PI (1-16:0, 2-18:1) ceramide-1 (C24)) | ceramide-1 (C24) + 1-phosphatidyl-1D-myo-inositol (1-16:0, 2-18:1) → inositol-P-ceramide A (C24) + diglyceride (1-16:0, 2-18:1) | cytoplasm | - | KEI1 [YDR367W] and AUR1 [YKL004W] | -
MIPC synthase | GDP-alpha-D-mannose + inositol-P-ceramide A (C24) → GDP + H+ + mannosylinositol phosphorylceramide A (C24) | cytoplasm | - | (CSG2 [YBR036C] and CSH1 [YBR161W]) or (CSG2 [YBR036C] and SUR1 [YPL057C]) | -
inositolphosphotransferase (PI (1-16:0, 2-16:1) MIPC-A (C24)) | mannosylinositol phosphorylceramide A (C24) + 1-phosphatidyl-1D-myo-inositol (1-16:0, 2-16:1) → inositol phosphomannosylinositol phosphoceramide A (C24) + diglyceride (1-16:0, 2-16:1) | cytoplasm | - | IPT1 [YDR072C] | -
inositolphosphotransferase (PI (1-16:1, 2-16:1) MIPC-A (C24)) | mannosylinositol phosphorylceramide A (C24) + 1-phosphatidyl-1D-myo-inositol (1-16:1, 2-16:1) → inositol phosphomannosylinositol phosphoceramide A (C24) + diglyceride (1-16:1, 2-16:1) | cytoplasm | - | IPT1 [YDR072C] | -
inositolphosphotransferase (PI (1-18:0, 2-16:1) MIPC-A (C24)) | mannosylinositol phosphorylceramide A (C24) + 1-phosphatidyl-1D-myo-inositol (1-18:0, 2-16:1) → inositol phosphomannosylinositol phosphoceramide A (C24) + diglyceride (1-18:0, 2-16:1) | cytoplasm | - | IPT1 [YDR072C] | -
inositolphosphotransferase (PI (1-18:1, 2-16:1) MIPC-A (C24)) | mannosylinositol phosphorylceramide A (C24) + 1-phosphatidyl-1D-myo-inositol (1-18:1, 2-16:1) → inositol phosphomannosylinositol phosphoceramide A (C24) + diglyceride (1-18:1, 2-16:1) | cytoplasm | - | IPT1 [YDR072C] | -
inositolphosphotransferase (PI (1-16:0, 2-18:1) MIPC-A (C24)) | mannosylinositol phosphorylceramide A (C24) + 1-phosphatidyl-1D-myo-inositol (1-16:0, 2-18:1) → inositol phosphomannosylinositol phosphoceramide A (C24) + diglyceride (1-16:0, 2-18:1) | cytoplasm | - | IPT1 [YDR072C] | -
inositolphosphotransferase (PI (1-16:1, 2-18:1) MIPC-A (C24)) | mannosylinositol phosphorylceramide A (C24) + 1-phosphatidyl-1D-myo-inositol (1-16:1, 2-18:1) → inositol phosphomannosylinositol phosphoceramide A (C24) + diglyceride (1-16:1, 2-18:1) | cytoplasm | - | IPT1 [YDR072C] | -
inositolphosphotransferase (PI (1-18:0, 2-18:1) MIPC-A (C24)) | mannosylinositol phosphorylceramide A (C24) + 1-phosphatidyl-1D-myo-inositol (1-18:0, 2-18:1) → inositol phosphomannosylinositol phosphoceramide A (C24) + diglyceride (1-18:0, 2-18:1) | cytoplasm | - | IPT1 [YDR072C] | -
inositolphosphotransferase (PI (1-18:1, 2-18:1) MIPC-A (C24)) | mannosylinositol phosphorylceramide A (C24) + 1-phosphatidyl-1D-myo-inositol (1-18:1, 2-18:1) → inositol phosphomannosylinositol phosphoceramide A (C24) + diglyceride (1-18:1, 2-18:1) | cytoplasm | - | IPT1 [YDR072C] | -
IPC synthase (PI (1-16:0, 2-16:1) ceramide-1 (C26)) | ceramide-1 (C26) + 1-phosphatidyl-1D-myo-inositol (1-16:0, 2-16:1) → inositol-P-ceramide A (C26) + diglyceride (1-16:0, 2-16:1) | cytoplasm | - | KEI1 [YDR367W] and AUR1 [YKL004W] | -
MIPC synthase | GDP-alpha-D-mannose + inositol-P-ceramide A (C26) → GDP + H+ + mannosylinositol phosphorylceramide A (C26) | cytoplasm | - | (CSG2 [YBR036C] and CSH1 [YBR161W]) or (CSG2 [YBR036C] and SUR1 [YPL057C]) | -
inositolphosphotransferase (PI (1-16:0, 2-16:1) MIPC-A (C26)) | mannosylinositol phosphorylceramide A (C26) + 1-phosphatidyl-1D-myo-inositol (1-16:0, 2-16:1) → inositol phosphomannosylinositol phosphoceramide A (C26) + diglyceride (1-16:0, 2-16:1) | cytoplasm | - | IPT1 [YDR072C] | -
inositolphosphotransferase (PI (1-16:1, 2-16:1) MIPC-A (C26)) | mannosylinositol phosphorylceramide A (C26) + 1-phosphatidyl-1D-myo-inositol (1-16:1, 2-16:1) → inositol phosphomannosylinositol phosphoceramide A (C26) + diglyceride (1-16:1, 2-16:1) | cytoplasm | - | IPT1 [YDR072C] | -
inositolphosphotransferase (PI (1-18:0, 2-16:1) MIPC-A (C26)) | mannosylinositol phosphorylceramide A (C26) + 1-phosphatidyl-1D-myo-inositol (1-18:0, 2-16:1) → inositol phosphomannosylinositol phosphoceramide A (C26) + diglyceride (1-18:0, 2-16:1) | cytoplasm | - | IPT1 [YDR072C] | -
inositolphosphotransferase (PI (1-18:1, 2-16:1) MIPC-A (C26)) | mannosylinositol phosphorylceramide A (C26) + 1-phosphatidyl-1D-myo-inositol (1-18:1, 2-16:1) → inositol phosphomannosylinositol phosphoceramide A (C26) + diglyceride (1-18:1, 2-16:1) | cytoplasm | - | IPT1 [YDR072C] | -
inositolphosphotransferase (PI (1-16:0, 2-18:1) MIPC-A (C26)) | mannosylinositol phosphorylceramide A (C26) + 1-phosphatidyl-1D-myo-inositol (1-16:0, 2-18:1) → inositol phosphomannosylinositol phosphoceramide A (C26) + diglyceride (1-16:0, 2-18:1) | cytoplasm | - | IPT1 [YDR072C] | -
inositolphosphotransferase (PI (1-16:1, 2-18:1) MIPC-A (C26)) | mannosylinositol phosphorylceramide A (C26) + 1-phosphatidyl-1D-myo-inositol (1-16:1, 2-18:1) → inositol phosphomannosylinositol phosphoceramide A (C26) + diglyceride (1-16:1, 2-18:1) | cytoplasm | - | IPT1 [YDR072C] | -
inositolphosphotransferase (PI (1-18:0, 2-18:1) MIPC-A (C26)) | mannosylinositol phosphorylceramide A (C26) + 1-phosphatidyl-1D-myo-inositol (1-18:0, 2-18:1) → inositol phosphomannosylinositol phosphoceramide A (C26) + diglyceride (1-18:0, 2-18:1) | cytoplasm | - | IPT1 [YDR072C] | -
inositolphosphotransferase (PI (1-18:1, 2-18:1) MIPC-A (C26)) | mannosylinositol phosphorylceramide A (C26) + 1-phosphatidyl-1D-myo-inositol (1-18:1, 2-18:1) → inositol phosphomannosylinositol phosphoceramide A (C26) + diglyceride (1-18:1, 2-18:1) | cytoplasm | - | IPT1 [YDR072C] | -
IPC synthase (PI (1-18:1, 2-18:1) ceramide-1 (C26)) | ceramide-1 (C26) + 1-phosphatidyl-1D-myo-inositol (1-18:1, 2-18:1) → inositol-P-ceramide A (C26) + diglyceride (1-18:1, 2-18:1) | cytoplasm | - | KEI1 [YDR367W] and AUR1 [YKL004W] | -
IPC synthase (PI (1-18:0, 2-16:1) ceramide-3 (C26)) | ceramide-3 (C26) + 1-phosphatidyl-1D-myo-inositol (1-18:0, 2-16:1) → inositol-P-ceramide C (C26) + diglyceride (1-18:0, 2-16:1) | cytoplasm | - | KEI1 [YDR367W] and AUR1 [YKL004W] | -
MIPC synthase | GDP-alpha-D-mannose + inositol-P-ceramide C (C26) → GDP + H+ + mannosylinositol phosphorylceramide C (C26) | cytoplasm | - | (CSG2 [YBR036C] and CSH1 [YBR161W]) or (CSG2 [YBR036C] and SUR1 [YPL057C]) | -
inositolphosphotransferase (PI (1-16:0, 2-16:1) MIPC-C (C26)) | mannosylinositol phosphorylceramide C (C26) + 1-phosphatidyl-1D-myo-inositol (1-16:0, 2-16:1) → inositol phosphomannosylinositol phosphoceramide C (C26) + diglyceride (1-16:0, 2-16:1) | cytoplasm | - | IPT1 [YDR072C] | -
inositolphosphotransferase (PI (1-16:1, 2-16:1) MIPC-C (C26)) | mannosylinositol phosphorylceramide C (C26) + 1-phosphatidyl-1D-myo-inositol (1-16:1, 2-16:1) → inositol phosphomannosylinositol phosphoceramide C (C26) + diglyceride (1-16:1, 2-16:1) | cytoplasm | - | IPT1 [YDR072C] | -
inositolphosphotransferase (PI (1-18:0, 2-16:1) MIPC-C (C26)) | mannosylinositol phosphorylceramide C (C26) + 1-phosphatidyl-1D-myo-inositol (1-18:0, 2-16:1) → inositol phosphomannosylinositol phosphoceramide C (C26) + diglyceride (1-18:0, 2-16:1) | cytoplasm | - | IPT1 [YDR072C] | -
inositolphosphotransferase (PI (1-18:1, 2-16:1) MIPC-C (C26)) | mannosylinositol phosphorylceramide C (C26) + 1-phosphatidyl-1D-myo-inositol (1-18:1, 2-16:1) → inositol phosphomannosylinositol phosphoceramide C (C26) + diglyceride (1-18:1, 2-16:1) | cytoplasm | - | IPT1 [YDR072C] | -
inositolphosphotransferase (PI (1-16:0, 2-18:1) MIPC-C (C26)) | mannosylinositol phosphorylceramide C (C26) + 1-phosphatidyl-1D-myo-inositol (1-16:0, 2-18:1) → inositol phosphomannosylinositol phosphoceramide C (C26) + diglyceride (1-16:0, 2-18:1) | cytoplasm | - | IPT1 [YDR072C] | -
inositolphosphotransferase (PI (1-16:1, 2-18:1) MIPC-C (C26)) | mannosylinositol phosphorylceramide C (C26) + 1-phosphatidyl-1D-myo-inositol (1-16:1, 2-18:1) → inositol phosphomannosylinositol phosphoceramide C (C26) + diglyceride (1-16:1, 2-18:1) | cytoplasm | - | IPT1 [YDR072C] | -
inositolphosphotransferase (PI (1-18:0, 2-18:1) MIPC-C (C26)) | mannosylinositol phosphorylceramide C (C26) + 1-phosphatidyl-1D-myo-inositol (1-18:0, 2-18:1) → inositol phosphomannosylinositol phosphoceramide C (C26) + diglyceride (1-18:0, 2-18:1) | cytoplasm | - | IPT1 [YDR072C] | -
inositolphosphotransferase (PI (1-18:1, 2-18:1) MIPC-C (C26)) | mannosylinositol phosphorylceramide C (C26) + 1-phosphatidyl-1D-myo-inositol (1-18:1, 2-18:1) → inositol phosphomannosylinositol phosphoceramide C (C26) + diglyceride (1-18:1, 2-18:1) | cytoplasm | - | IPT1 [YDR072C] | -
IPC synthase (PI (1-18:1, 2-18:1) ceramide-4 (C24)) | ceramide-4 (C24) + 1-phosphatidyl-1D-myo-inositol (1-18:1, 2-18:1) → inositol-P-ceramide D (C24) + diglyceride (1-18:1, 2-18:1) | cytoplasm | - | KEI1 [YDR367W] and AUR1 [YKL004W] | -
MIPC synthase | GDP-alpha-D-mannose + inositol-P-ceramide D (C24) → GDP + H+ + mannosylinositol phosphorylceramide D (C24) | cytoplasm | - | (CSG2 [YBR036C] and CSH1 [YBR161W]) or (CSG2 [YBR036C] and SUR1 [YPL057C]) | -
inositolphosphotransferase (PI (1-16:0, 2-16:1) MIPC-D (C24)) | mannosylinositol phosphorylceramide D (C24) + 1-phosphatidyl-1D-myo-inositol (1-16:0, 2-16:1) → inositol phosphomannosylinositol phosphoceramide D (C24) + diglyceride (1-16:0, 2-16:1) | cytoplasm | - | IPT1 [YDR072C] | -
inositolphosphotransferase (PI (1-16:1, 2-16:1) MIPC-D (C24)) | mannosylinositol phosphorylceramide D (C24) + 1-phosphatidyl-1D-myo-inositol (1-16:1, 2-16:1) → inositol phosphomannosylinositol phosphoceramide D (C24) + diglyceride (1-16:1, 2-16:1) | cytoplasm | - | IPT1 [YDR072C] | -
inositolphosphotransferase (PI (1-18:0, 2-16:1) MIPC-D (C24)) | mannosylinositol phosphorylceramide D (C24) + 1-phosphatidyl-1D-myo-inositol (1-18:0, 2-16:1) → inositol phosphomannosylinositol phosphoceramide D (C24) + diglyceride (1-18:0, 2-16:1) | cytoplasm | - | IPT1 [YDR072C] | -
inositolphosphotransferase (PI (1-18:1, 2-16:1) MIPC-D (C24)) | mannosylinositol phosphorylceramide D (C24) + 1-phosphatidyl-1D-myo-inositol (1-18:1, 2-16:1) → inositol phosphomannosylinositol phosphoceramide D (C24) + diglyceride (1-18:1, 2-16:1) | cytoplasm | - | IPT1 [YDR072C] | -
inositolphosphotransferase (PI (1-16:0, 2-18:1) MIPC-D (C24)) | mannosylinositol phosphorylceramide D (C24) + 1-phosphatidyl-1D-myo-inositol (1-16:0, 2-18:1) → inositol phosphomannosylinositol phosphoceramide D (C24) + diglyceride (1-16:0, 2-18:1) | cytoplasm | - | IPT1 [YDR072C] | -
inositolphosphotransferase (PI (1-16:1, 2-18:1) MIPC-D (C24)) | mannosylinositol phosphorylceramide D (C24) + 1-phosphatidyl-1D-myo-inositol (1-16:1, 2-18:1) → inositol phosphomannosylinositol phosphoceramide D (C24) + diglyceride (1-16:1, 2-18:1) | cytoplasm | - | IPT1 [YDR072C] | -
inositolphosphotransferase (PI (1-18:0, 2-18:1) MIPC-D (C24)) | mannosylinositol phosphorylceramide D (C24) + 1-phosphatidyl-1D-myo-inositol (1-18:0, 2-18:1) → inositol phosphomannosylinositol phosphoceramide D (C24) + diglyceride (1-18:0, 2-18:1) | cytoplasm | - | IPT1 [YDR072C] | -
inositolphosphotransferase (PI (1-18:1, 2-18:1) MIPC-D (C24)) | mannosylinositol phosphorylceramide D (C24) + 1-phosphatidyl-1D-myo-inositol (1-18:1, 2-18:1) → inositol phosphomannosylinositol phosphoceramide D (C24) + diglyceride (1-18:1, 2-18:1) | cytoplasm | - | IPT1 [YDR072C] | -

Subsystem: Sphingoglycolipid metabolism